Galactose metabolism in Lactobacillus acidophilus ATCC 4796
Subsystem of AGORA 1.03 Lactobacillus acidophilus ATCC 4796, a genome-scale metabolic model of Lactobacillus acidophilus ATCC 4796. It holds 6 reactions and 12 genes.

- H2O + Lactose → D-Galactose + D-glucose in the cytosol. b-galactosidase (EC 3.2.1.108, 3.2.1.23), encoded by 525306.3.peg.1054 or (525306.3.peg.1154 and 525306.3.peg.1155) or (525306.3.peg.1159 and 525306.3.peg.1160).
- ATP + D-Galactose → ADP + (2R,3R,4S,5R,6R)-3,4,5-trihydroxy-6-(hydroxymethyl)oxan-2-yl phosphate + H+ in the cytosol. Galactokinase, encoded by 525306.3.peg.1151.
- (2R,3R,4S,5R,6R)-3,4,5-trihydroxy-6-(hydroxymethyl)oxan-2-yl phosphate + H+ + UTP ⇌ Diphosphate + UDP-D-galactose(2-) in the cytosol. Galactose-1-Phosphate Uridylyltransferase (EC 2.7.7.10, 2.7.7.64), encoded by 525306.3.peg.1150 or 525306.3.peg.1710 or 525306.3.peg.270.
- UDPglucose ⇌ UDP-D-galactose(2-) in the cytosol. UDPglucose 4-Epimerase (EC 5.1.3.2), encoded by 525306.3.peg.1161.
- (2R,3R,4S,5R,6R)-3,4,5-trihydroxy-6-(hydroxymethyl)oxan-2-yl phosphate + UDPglucose ⇌ D-Glucose 1-phosphate + UDP-D-galactose(2-) in the cytosol. UDPglucose-Hexose-1-Phosphate Uridylyltransferase (EC 2.7.7.12), no gene assigned.
- D-Glucose 1-phosphate + H+ + UTP ⇌ Diphosphate + UDPglucose in the cytosol. UTP-Glucose-1-Phosphate Uridylyltransferase, encoded by 525306.3.peg.1823 or 525306.3.peg.305.

Genes: 525306.3.peg.1151, 525306.3.peg.1150, 525306.3.peg.1710, 525306.3.peg.270, 525306.3.peg.1823, 525306.3.peg.305, 525306.3.peg.1054, 525306.3.peg.1154, 525306.3.peg.1155, 525306.3.peg.1159, 525306.3.peg.1160, 525306.3.peg.1161